One subsystem of AGORA2 Escherichia coli KTE25, a genome-scale metabolic model of Escherichia coli KTE25, version 2.01: 18 reactions and 9 genes.

1. Hydrolysis of L-alanyl-L-aspartate, EC 3.4.11.23
   L-alanyl-L-aspartate + H2O <=> L-alanine + L-aspartate  (cytosol)
   Genes: (WP_001524021.1 or WEI_RS18805) or WEI_RS20290 or WEI_RS07555 or WEI_RS14920 or WEI_RS18345 or WEI_RS15425 or WEI_RS06730 or (WEI_RS15425 or WEI_RS20020)

2. Hydrolysis of L-alanyl-L-glutamine, EC 3.4.11.23
   L-alanyl-L-glutamine + H2O <=> L-alanine + L-glutamine  (cytosol)
   Genes: (WEI_RS18805 or WP_001524021.1) or WEI_RS20290 or WEI_RS07555 or WEI_RS14920 or WEI_RS18345 or WEI_RS15425 or WEI_RS06730 or (WEI_RS15425 or WEI_RS20020)

3. Hydrolysis of L-alanyl-L-glutamate, EC 3.4.11.23
   L-alanyl-L-glutamate + H2O <=> L-alanine + L-glutamate  (cytosol)
   Genes: (WEI_RS18805 or WP_001524021.1) or WEI_RS20290 or WEI_RS07555 or WEI_RS14920 or WEI_RS18345 or WEI_RS15425 or WEI_RS06730 or (WEI_RS20020 or WEI_RS15425)

4. Hydrolysis of L-alanylglycine, EC 3.4.11.23
   L-alanylglycine + H2O <=> L-alanine + Glycine  (cytosol)
   Genes: (WP_001524021.1 or WEI_RS18805) or WEI_RS20290 or WEI_RS07555 or WEI_RS14920 or WEI_RS18345 or WEI_RS15425 or WEI_RS06730 or (WEI_RS20020 or WEI_RS15425)

5. Hydrolysis of L-alanyl-L-histidine, EC 3.4.11.23
   L-alanyl-L-histidine + H2O <=> L-alanine + L-histidine  (cytosol)
   Genes: (WP_001524021.1 or WEI_RS18805) or WEI_RS20290 or WEI_RS07555 or WEI_RS14920 or WEI_RS18345 or WEI_RS15425 or WEI_RS06730 or (WEI_RS15425 or WEI_RS20020)

6. Hydrolysis of L-alanyl-L-leucine, EC 3.4.11.23
   L-alanyl-L-leucine + H2O <=> L-alanine + L-leucine  (cytosol)
   Genes: (WP_001524021.1 or WEI_RS18805) or WEI_RS20290 or WEI_RS07555 or WEI_RS14920 or WEI_RS18345 or WEI_RS15425 or WEI_RS06730 or (WEI_RS15425 or WEI_RS20020)

7. Hydrolysis of L-alanyl-L-threonine, EC 3.4.11.23
   L-alanyl-L-threonine + H2O <=> L-alanine + L-threonine  (cytosol)
   Genes: (WP_001524021.1 or WEI_RS18805) or WEI_RS20290 or WEI_RS07555 or WEI_RS14920 or WEI_RS18345 or WEI_RS15425 or WEI_RS06730 or (WEI_RS20020 or WEI_RS15425)

8. Hydrolysis of L-methionyl-L-alanine, EC 3.4.11.23
   H2O + L-methionyl-L-alanine <=> L-alanine + L-methionine  (cytosol)
   Genes: (WP_001524021.1 or WEI_RS18805) or WEI_RS20290 or WEI_RS07555 or WEI_RS14920 or WEI_RS18345 or WEI_RS15425 or WEI_RS06730 or (WEI_RS15425 or WEI_RS20020)

9. Hydrolysis of Glycyl-L-methionine, EC 3.4.11.23
   Glycyl-L-methionine + H2O <=> Glycine + L-methionine  (cytosol)
   Genes: (WEI_RS18805 or WP_001524021.1) or WEI_RS20290 or WEI_RS07555 or WEI_RS14920 or WEI_RS18345 or WEI_RS15425 or WEI_RS06730 or (WEI_RS20020 or WEI_RS15425)

10. Hydrolysis of Glycyl-L-asparagine, EC 3.4.11.23
   Glycyl-L-asparagine + H2O <=> L-asparagine + Glycine  (cytosol)
   Genes: (WP_001524021.1 or WEI_RS18805) or WEI_RS20290 or WEI_RS07555 or WEI_RS14920 or WEI_RS18345 or WEI_RS15425 or WEI_RS06730 or (WEI_RS20020 or WEI_RS15425)

11. Hydrolysis of Glycyl-L-aspartate, EC 3.4.11.23
   Glycyl-L-aspartate + H2O <=> L-aspartate + Glycine  (cytosol)
   Genes: (WP_001524021.1 or WEI_RS18805) or WEI_RS20290 or WEI_RS07555 or WEI_RS14920 or WEI_RS18345 or WEI_RS15425 or WEI_RS06730 or (WEI_RS20020 or WEI_RS15425)

12. Hydrolysis of Glycyl-L-glutamine, EC 3.4.11.23
   Glycyl-L-glutamine + H2O <=> L-glutamine + Glycine  (cytosol)
   Genes: (WEI_RS18805 or WP_001524021.1) or WEI_RS20290 or WEI_RS07555 or WEI_RS14920 or WEI_RS18345 or WEI_RS15425 or WEI_RS06730 or (WEI_RS15425 or WEI_RS20020)

13. Hydrolysis of Glycyl-L-glutamate, EC 3.4.11.23
   Glycyl-L-glutamate + H2O <=> L-glutamate + Glycine  (cytosol)
   Genes: (WP_001524021.1 or WEI_RS18805) or WEI_RS20290 or WEI_RS07555 or WEI_RS14920 or WEI_RS18345 or WEI_RS15425 or WEI_RS06730 or (WEI_RS20020 or WEI_RS15425)

14. Hydrolysis of Glycylleucine, EC 3.4.11.2
   Glycylleucine + H2O <=> Glycine + L-leucine  (cytosol)
   Genes: (WEI_RS18805 or WP_001524021.1) or WEI_RS20290 or WEI_RS07555 or WEI_RS14920 or WEI_RS18345 or WEI_RS15425 or WEI_RS06730 or (WEI_RS20020 or WEI_RS15425)

15. Hydrolysis of Glycylphenylalanine, EC 3.4.11.2
   Glycylphenylalanine + H2O <=> Glycine + L-phenylalanine  (cytosol)
   Genes: (WEI_RS18805 or WP_001524021.1) or WEI_RS20290 or WEI_RS07555 or WEI_RS14920 or WEI_RS18345 or WEI_RS15425 or WEI_RS06730 or (WEI_RS15425 or WEI_RS20020)

16. Hydrolysis of Prolylglycine, EC 3.4.13.18
   Glycylproline + H2O <=> Glycine + L-proline  (cytosol)
   Genes: (WEI_RS18805 or WP_001524021.1) or WEI_RS20290 or WEI_RS07555 or WEI_RS14920 or WEI_RS18345 or WEI_RS15425 or WEI_RS06730 or (WEI_RS15425 or WEI_RS20020)

17. Hydrolysis of Glycyl-L-tyrosine, EC 3.4.11.23
   Glycyl-L-tyrosine + H2O <=> Glycine + L-tyrosine  (cytosol)
   Genes: (WEI_RS18805 or WP_001524021.1) or WEI_RS20290 or WEI_RS07555 or WEI_RS14920 or WEI_RS18345 or WEI_RS15425 or WEI_RS06730 or (WEI_RS20020 or WEI_RS15425)

18. Gly-Cys aminopeptidase
   Gly-Cys + H2O => L-cysteine + Glycine  (cytosol)
   Genes: (WP_001524021.1 or WEI_RS18805) or WEI_RS20290 or WEI_RS07555 or WEI_RS14920 or WEI_RS18345 or WEI_RS15425 or WEI_RS06730 or (WEI_RS15425 or WEI_RS20020)

Subsystem: Peptide metabolism